AGORA2 Bacillus cereus m1293: Citric acid cycle
Organism: Bacillus cereus m1293
25 reactions and 30 genes.

1. aconitase (half-reaction A, Citrate hydro-lyase) (ACONTa), EC 4.2.1.3
   Citrate ⇌ cis-Aconitate + H2O  (cytosol)
   Genes: BCERE0001_RS16740 and (WP_000238576.1 or BCERE0001_RS16740)

2. aconitase (half-reaction B, Isocitrate hydro-lyase) (ACONTb), EC 4.2.1.3
   cis-Aconitate + H2O ⇌ Isocitrate  (cytosol)
   Genes: (BCERE0001_RS16740 or WP_000238576.1) and BCERE0001_RS16740

3. isocitrate dehydrogenase NAD irreversible (ICDHxi)
   Isocitrate + NAD+ → 2-Oxoglutarate + CO2 + NADH  (cytosol)

4. 2-oxoglutarate synthase (rev) (OOR2r), EC 1.2.7.3
   CO2 + Reduced ferredoxin + Succinyl-CoA ⇌ 2-Oxoglutarate + CoA + Oxidized ferredoxin + H+  (cytosol)
   Genes: 526973.3.5034_14.peg or 526973.3.5035_15.peg

5. 2-oxoglutarate dehydrogenase (r0163c), EC 1.2.4.2
   2-Oxoglutarate + H+ + Thiamine diphosphate → 3-Carboxy-1-hydroxypropyl-ThPP + CO2  (cytosol)
   Genes: 526973.3.2569_12.peg or 526973.3.2570_11.peg

6. 3-Carboxy-1-hydroxypropyl-ThPP:lipoamide (3CARLPDH), EC 1.2.4.2
   3-Carboxy-1-hydroxypropyl-ThPP + lipoamide ⇌ S-Succinyldihydrolipoamide + Thiamine diphosphate  (cytosol)
   Genes: 526973.3.2569_12.peg or 526973.3.2570_11.peg

7. Isocitrate Dehydrogenase (NADP) (ICDHy), EC 1.1.1.42
   Isocitrate + NADP+ → 2-Oxoglutarate + CO2 + NADPH  (cytosol)
   Genes: 526973.3.433_7.peg

8. Isocitrate lyase (ICL), EC 4.1.3.1
   Isocitrate → glyoxylate + Succinate  (cytosol)
   Genes: 526973.3.2437_41.peg

9. succinate dehydrogenase (SUCD1i)
   FAD + Succinate → FADH2 + Fumarate  (cytosol)
   Genes: BCERE0001_RS21490 and (BCERE0001_RS21495 or WP_000676735.1) and (WP_001053553.1 or BCERE0001_RS21500)

10. fumarate reductase (FRD7), EC 1.3.99.1
   Fumarate + Ubiquinol-8 → Ubiquinone-8 + Succinate  (cytosol)

11. succinate dehydrogenase (irreversible) (SUCDi), EC 1.3.5.2
   Ubiquinone-8 + Succinate → Fumarate + Ubiquinol-8  (cytosol)
   Genes: 526973.3.355_28.peg or 526973.3.356_27.peg or 526973.3.357_32.peg

12. Fumarase (FUM), EC 4.2.1.2
   Fumarate + H2O ⇌ L-malate  (cytosol)
   Genes: 526973.3.1600_34.peg or 526973.3.3110_36.peg

13. (S)-Malate:FAD oxidoreductase, irreversible (MALFADOi)
   FAD + L-malate → FADH2 + Oxaloacetate  (cytosol)
   Genes: BCERE0001_RS13895 or WP_000069168.1

14. Malate Dehydrogenase (MDH), EC 1.1.1.299, 1.1.1.37
   L-malate + NAD+ ⇌ H+ + NADH + Oxaloacetate  (cytosol)
   Genes: 526973.3.432_38.peg

15. ITP oxaloacetate carboxy lyase adding ITP phosphoenolpyruvate forming, irreversible (OAACLi)
   ITP(3-) + Oxaloacetate → CO2 + IDP(3-) + Phosphoenolpyruvate  (cytosol)
   Genes: WP_000911755.1 or BCERE0001_RS18050

16. Oxaloacetate synthase, reversible (OAASr), EC 2.3.3.1, 2.3.3.3, 4.1.3.7
   Citrate + CoA + H+ ⇌ Acetyl-CoA + H2O + Oxaloacetate  (cytosol)
   Genes: 526973.3.434.peg

17. phosphoenolpyruvate carboxykinase (PPCK), EC 4.1.1.49
   ATP + Oxaloacetate → ADP + CO2 + Phosphoenolpyruvate  (cytosol)
   Genes: BCERE0001_RS22805

18. Malate dehydrogenase (ubiquinone 8 as acceptor) (MDH2), EC 1.1.5.4
   L-malate + Ubiquinone-8 → Oxaloacetate + Ubiquinol-8  (cytosol)
   Genes: 526973.3.4281_40.peg

19. Malate dehydrogenase (menaquinone 8 as acceptor) (MDH3), EC 1.1.5.4
   L-malate + Menaquinone 8 → Menaquinol 8 + Oxaloacetate  (cytosol)
   Genes: 526973.3.4281_40.peg

20. malic enzyme (NAD) (ME1), EC 1.1.1.38
   L-malate + NAD+ → CO2 + NADH + Pyruvate  (cytosol)
   Genes: BCERE0001_RS08480 or WP_033688416.1

21. succinate dehydrogenase (irreversible) (menaquinone8) (SUCDimq)
   Menaquinone 8 + Succinate → Fumarate + Menaquinol 8  (cytosol)
   Genes: 526973.3.355_28.peg or 526973.3.356_27.peg or 526973.3.357_32.peg

22. succinyl-CoA synthetase (ADP-forming) (SUCOAS), EC 6.2.1.5
   ATP + CoA + Succinate ⇌ ADP + phosphate + Succinyl-CoA  (cytosol)
   Genes: 526973.3.5114_21.peg or 526973.3.5115_20.peg

23. succinyl-CoA:enzyme N6-(dihydrolipoyl)lysine S-succinyltransferase, irreversible (r0556ci)
   dihydrolipoamide + Succinyl-CoA → S-Succinyldihydrolipoamide + CoA  (cytosol)
   Genes: 526973.3.2569_12.peg or 526973.3.2570_11.peg

24. Citrate Lyase (CITL), EC 4.1.3.6
   Citrate → Acetate + Oxaloacetate  (cytosol)

25. succinate dehyrdogenase (SUCD4), EC 1.3.99.1
   FADH2 + Ubiquinone-8 ⇌ FAD + Ubiquinol-8  (cytosol)
   Genes: ((WP_000676735.1 or BCERE0001_RS21495) and BCERE0001_RS21490) or (BCERE0001_RS21500 or WP_001053553.1)

Genes: 526973.3.2569_12.peg, 526973.3.2570_11.peg, BCERE0001_RS16740, WP_000238576.1, 526973.3.1600_34.peg, 526973.3.3110_36.peg, 526973.3.433_7.peg, 526973.3.2437_41.peg, BCERE0001_RS13895, WP_000069168.1, 526973.3.432_38.peg, 526973.3.4281_40.peg, BCERE0001_RS08480, WP_033688416.1, WP_000911755.1, BCERE0001_RS18050, 526973.3.434.peg, 526973.3.5034_14.peg, 526973.3.5035_15.peg, BCERE0001_RS22805, BCERE0001_RS21490, BCERE0001_RS21495, WP_000676735.1, WP_001053553.1, BCERE0001_RS21500, 526973.3.355_28.peg, 526973.3.356_27.peg, 526973.3.357_32.peg, 526973.3.5114_21.peg, 526973.3.5115_20.peg